One subsystem of AGORA2 Acinetobacter baumannii OIFC065, a genome-scale metabolic model of Acinetobacter baumannii OIFC065, version 2.01: 5 reactions and 9 genes.

1. Aminobutyraldehyde Dehydrogenase, EC 1.2.1.-, 1.2.1.19, 1.2.1.3
   4-Aminobutanal + H2O + NAD+ => 4-Aminobutanoate + 2 H+ + NADH  (cytosol)
   Genes: (ACIN5065_RS11160 or ACIN5065_RS15325 or ACIN5065_RS11995 or ACIN5065_RS19290 or ACIN5065_RS17060 or ACIN5065_RS14300) or ACIN5065_RS14720

2. 4-Aminobutyraldehyde:nad[c]+ oxidoreductase, EC 1.2.1.3
   4-Aminobutanal + H2O + NADP+ <=> 4-Aminobutanoate + 2 H+ + NADPH  (cytosol)
   Genes: ACIN5065_RS11995 or ACIN5065_RS19290 or ACIN5065_RS17060 or ACIN5065_RS11160 or ACIN5065_RS15325 or ACIN5065_RS14300

3. Aspartate 1-Decarboxylase, EC 4.1.1.11, 4.1.1.15
   L-aspartate + H+ => beta-alanine + CO2  (cytosol)
   Genes: 903932.3.2403.peg

4. B-alanine-pyruvate aminotransferase, EC 2.6.1.18
   beta-alanine + Pyruvate <=> L-alanine + 3-oxopropanoate  (cytosol)
   Genes: ACIN5065_RS13025

5. Beta-Aminopropion Aldehyde:NAD+ Oxidoreductase
   beta-Aminopropion aldehyde + H2O + NAD+ => beta-alanine + 2 H+ + NADH  (cytosol)
   Genes: ACIN5065_RS11160 or ACIN5065_RS15325 or ACIN5065_RS11995 or ACIN5065_RS17060 or ACIN5065_RS19290 or ACIN5065_RS14300

Genes: ACIN5065_RS11160, ACIN5065_RS15325, ACIN5065_RS11995, ACIN5065_RS19290, ACIN5065_RS17060, ACIN5065_RS14300, ACIN5065_RS14720, ACIN5065_RS13025, 903932.3.2403.peg

Subsystem: Beta-alanine metabolism